Metabolic pathways - Brevundimonas sp. LM2 (part 1 of 8)
KEGG pathway brl01100
Organism: Brevundimonas sp. LM2 (Prokaryotes > Bacteria > Alphaproteobacteria > Brevundimonas)
Projected from a reference pathway through KEGG orthologs, so not all of it need apply to this organism.
Class: Pathway map

## Fatty acid biosynthesis, elongation (module M00083, complete in this genome)
1) Acetyl-[acyl-carrier protein] + Malonyl-[acyl-carrier protein] <=> Acetoacetyl-[acp]. Acetyl-[acyl-carrier protein] + Malonyl-[acyl-carrier protein] <=> Acetoacetyl-[acp] + CO2 + Acyl-carrier protein (R04355, EC 2.3.1.179, 2.3.1.41). Catalysed by 3-oxoacyl-[acyl-carrier-protein] synthase I: BZG35_02910; 3-oxoacyl-[acyl-carrier-protein] synthase II: BZG35_11710.
2) Acetoacetyl-[acp] <=> (3R)-3-Hydroxybutanoyl-[acyl-carrier protein]. (3R)-3-Hydroxybutanoyl-[acyl-carrier protein] + NADP+ <=> Acetoacetyl-[acp] + NADPH + H+ (R04533, EC 1.1.1.100). Catalysed by 3-oxoacyl-[acyl-carrier protein] reductase: BZG35_02445, BZG35_09630, BZG35_11725.
3) (3R)-3-Hydroxybutanoyl-[acyl-carrier protein] <=> But-2-enoyl-[acyl-carrier protein]. (3R)-3-Hydroxybutanoyl-[acyl-carrier protein] <=> But-2-enoyl-[acyl-carrier protein] + H2O (R04428, EC 4.2.1.59). Catalysed by 3-hydroxyacyl-[acyl-carrier protein] dehydratase / trans-2-decenoyl-[acyl-carrier protein] isomerase: BZG35_02905; 3-hydroxyacyl-[acyl-carrier-protein] dehydratase: BZG35_11245.
4) But-2-enoyl-[acyl-carrier protein] <=> Butyryl-[acp]. Butyryl-[acp] + NAD+ <=> But-2-enoyl-[acyl-carrier protein] + NADH + H+ (R04429, EC 1.3.1.9). Catalysed by enoyl-[acyl-carrier protein] reductase I: BZG35_02920. Alternatively: Butyryl-[acp] + NADP+ <=> But-2-enoyl-[acyl-carrier protein] + NADPH + H+ (R04430, EC 1.3.1.10). Catalysed by enoyl-[acyl-carrier protein] reductase I: BZG35_02920.
5) Butyryl-[acp] + Malonyl-[acyl-carrier protein] <=> 3-Oxohexanoyl-[acp]. Butyryl-[acp] + Malonyl-[acyl-carrier protein] <=> 3-Oxohexanoyl-[acp] + CO2 + Acyl-carrier protein (R04952, EC 2.3.1.179, 2.3.1.41). Catalysed by 3-oxoacyl-[acyl-carrier-protein] synthase I: BZG35_02910; 3-oxoacyl-[acyl-carrier-protein] synthase II: BZG35_11710.
6) 3-Oxohexanoyl-[acp] <=> (3R)-3-Hydroxyhexanoyl-[acyl-carrier protein]. (3R)-3-Hydroxyhexanoyl-[acyl-carrier protein] + NADP+ <=> 3-Oxohexanoyl-[acp] + NADPH + H+ (R04953, EC 1.1.1.100). Catalysed by 3-oxoacyl-[acyl-carrier protein] reductase: BZG35_02445, BZG35_09630, BZG35_11725.
7) (3R)-3-Hydroxyhexanoyl-[acyl-carrier protein] <=> trans-Hex-2-enoyl-[acp]. (3R)-3-Hydroxyhexanoyl-[acyl-carrier protein] <=> trans-Hex-2-enoyl-[acp] + H2O (R04954, EC 4.2.1.59). Catalysed by 3-hydroxyacyl-[acyl-carrier protein] dehydratase / trans-2-decenoyl-[acyl-carrier protein] isomerase: BZG35_02905; 3-hydroxyacyl-[acyl-carrier-protein] dehydratase: BZG35_11245.
8) trans-Hex-2-enoyl-[acp] <=> Hexanoyl-[acp]. Hexanoyl-[acp] + NAD+ <=> trans-Hex-2-enoyl-[acp] + NADH + H+ (R04955, EC 1.3.1.9). Catalysed by enoyl-[acyl-carrier protein] reductase I: BZG35_02920. Alternatively: Hexanoyl-[acp] + NADP+ <=> trans-Hex-2-enoyl-[acp] + NADPH + H+ (R04956, EC 1.3.1.10). Catalysed by enoyl-[acyl-carrier protein] reductase I: BZG35_02920.
9) Hexanoyl-[acp] + Malonyl-[acyl-carrier protein] <=> 3-Oxooctanoyl-[acp]. Hexanoyl-[acp] + Malonyl-[acyl-carrier protein] <=> 3-Oxooctanoyl-[acp] + CO2 + Acyl-carrier protein (R04957, EC 2.3.1.179, 2.3.1.41). Catalysed by 3-oxoacyl-[acyl-carrier-protein] synthase I: BZG35_02910; 3-oxoacyl-[acyl-carrier-protein] synthase II: BZG35_11710.
10) 3-Oxooctanoyl-[acp] <=> (3R)-3-Hydroxyoctanoyl-[acyl-carrier protein]. (3R)-3-Hydroxyoctanoyl-[acyl-carrier protein] + NADP+ <=> 3-Oxooctanoyl-[acp] + NADPH + H+ (R04536, EC 1.1.1.100). Catalysed by 3-oxoacyl-[acyl-carrier protein] reductase: BZG35_02445, BZG35_09630, BZG35_11725.
11) (3R)-3-Hydroxyoctanoyl-[acyl-carrier protein] <=> trans-Oct-2-enoyl-[acp]. (3R)-3-Hydroxyoctanoyl-[acyl-carrier protein] <=> trans-Oct-2-enoyl-[acp] + H2O (R04537, EC 4.2.1.59). Catalysed by 3-hydroxyacyl-[acyl-carrier protein] dehydratase / trans-2-decenoyl-[acyl-carrier protein] isomerase: BZG35_02905; 3-hydroxyacyl-[acyl-carrier-protein] dehydratase: BZG35_11245.
12) trans-Oct-2-enoyl-[acp] <=> Octanoyl-[acp]. Octanoyl-[acp] + NAD+ <=> trans-Oct-2-enoyl-[acp] + NADH + H+ (R04958, EC 1.3.1.9). Catalysed by enoyl-[acyl-carrier protein] reductase I: BZG35_02920. Alternatively: Octanoyl-[acp] + NADP+ <=> trans-Oct-2-enoyl-[acp] + NADPH + H+ (R04959, EC 1.3.1.10). Catalysed by enoyl-[acyl-carrier protein] reductase I: BZG35_02920.
13) Octanoyl-[acp] + Malonyl-[acyl-carrier protein] <=> 3-Oxodecanoyl-[acp]. Octanoyl-[acp] + Malonyl-[acyl-carrier protein] <=> 3-Oxodecanoyl-[acp] + CO2 + Acyl-carrier protein (R04960, EC 2.3.1.179, 2.3.1.41). Catalysed by 3-oxoacyl-[acyl-carrier-protein] synthase I: BZG35_02910; 3-oxoacyl-[acyl-carrier-protein] synthase II: BZG35_11710.
14) 3-Oxodecanoyl-[acp] <=> (3R)-3-Hydroxydecanoyl-[acyl-carrier protein]. (3R)-3-Hydroxydecanoyl-[acyl-carrier protein] + NADP+ <=> 3-Oxodecanoyl-[acp] + NADPH (R04534, EC 1.1.1.100). Catalysed by 3-oxoacyl-[acyl-carrier protein] reductase: BZG35_02445, BZG35_09630, BZG35_11725.
15) (3R)-3-Hydroxydecanoyl-[acyl-carrier protein] <=> trans-Dec-2-enoyl-[acp]. (3R)-3-Hydroxydecanoyl-[acyl-carrier protein] <=> trans-Dec-2-enoyl-[acp] + H2O (R04535, EC 4.2.1.59). Catalysed by 3-hydroxyacyl-[acyl-carrier protein] dehydratase / trans-2-decenoyl-[acyl-carrier protein] isomerase: BZG35_02905; 3-hydroxyacyl-[acyl-carrier-protein] dehydratase: BZG35_11245.
16) trans-Dec-2-enoyl-[acp] <=> Decanoyl-[acp]. Decanoyl-[acp] + NAD+ <=> trans-Dec-2-enoyl-[acp] + NADH + H+ (R04961, EC 1.3.1.9). Catalysed by enoyl-[acyl-carrier protein] reductase I: BZG35_02920. Alternatively: Decanoyl-[acp] + NADP+ <=> trans-Dec-2-enoyl-[acp] + NADPH + H+ (R04962, EC 1.3.1.10). Catalysed by enoyl-[acyl-carrier protein] reductase I: BZG35_02920.
17) Decanoyl-[acp] + Malonyl-[acyl-carrier protein] <=> 3-Oxododecanoyl-[acp]. Decanoyl-[acp] + Malonyl-[acyl-carrier protein] <=> 3-Oxododecanoyl-[acp] + CO2 + Acyl-carrier protein (R04963, EC 2.3.1.179, 2.3.1.41). Catalysed by 3-oxoacyl-[acyl-carrier-protein] synthase I: BZG35_02910; 3-oxoacyl-[acyl-carrier-protein] synthase II: BZG35_11710.
18) 3-Oxododecanoyl-[acp] <=> (3R)-3-Hydroxydodecanoyl-[acyl-carrier protein]. (3R)-3-Hydroxydodecanoyl-[acyl-carrier protein] + NADP+ <=> 3-Oxododecanoyl-[acp] + NADPH + H+ (R04964, EC 1.1.1.100). Catalysed by 3-oxoacyl-[acyl-carrier protein] reductase: BZG35_02445, BZG35_09630, BZG35_11725.
19) (3R)-3-Hydroxydodecanoyl-[acyl-carrier protein] <=> trans-Dodec-2-enoyl-[acp]. (3R)-3-Hydroxydodecanoyl-[acyl-carrier protein] <=> trans-Dodec-2-enoyl-[acp] + H2O (R04965, EC 4.2.1.59). Catalysed by 3-hydroxyacyl-[acyl-carrier protein] dehydratase / trans-2-decenoyl-[acyl-carrier protein] isomerase: BZG35_02905; 3-hydroxyacyl-[acyl-carrier-protein] dehydratase: BZG35_11245.
20) trans-Dodec-2-enoyl-[acp] <=> Dodecanoyl-[acyl-carrier protein]. Dodecanoyl-[acyl-carrier protein] + NAD+ <=> trans-Dodec-2-enoyl-[acp] + NADH + H+ (R04724, EC 1.3.1.9). Catalysed by enoyl-[acyl-carrier protein] reductase I: BZG35_02920. Alternatively: Dodecanoyl-[acyl-carrier protein] + NADP+ <=> trans-Dodec-2-enoyl-[acp] + NADPH + H+ (R04725, EC 1.3.1.10). Catalysed by enoyl-[acyl-carrier protein] reductase I: BZG35_02920.
21) Dodecanoyl-[acyl-carrier protein] + Malonyl-[acyl-carrier protein] <=> 3-Oxotetradecanoyl-[acp]. Dodecanoyl-[acyl-carrier protein] + Malonyl-[acyl-carrier protein] <=> 3-Oxotetradecanoyl-[acp] + CO2 + Acyl-carrier protein (R04726, EC 2.3.1.179, 2.3.1.41). Catalysed by 3-oxoacyl-[acyl-carrier-protein] synthase I: BZG35_02910; 3-oxoacyl-[acyl-carrier-protein] synthase II: BZG35_11710.
22) 3-Oxotetradecanoyl-[acp] <=> (3R)-3-Hydroxytetradecanoyl-[acyl-carrier protein]. (3R)-3-Hydroxytetradecanoyl-[acyl-carrier protein] + NADP+ <=> 3-Oxotetradecanoyl-[acp] + NADPH + H+ (R04566, EC 1.1.1.100). Catalysed by 3-oxoacyl-[acyl-carrier protein] reductase: BZG35_02445, BZG35_09630, BZG35_11725.
23) (3R)-3-Hydroxytetradecanoyl-[acyl-carrier protein] <=> trans-Tetradec-2-enoyl-[acp]. (3R)-3-Hydroxytetradecanoyl-[acyl-carrier protein] <=> trans-Tetradec-2-enoyl-[acp] + H2O (R04568, EC 4.2.1.59). Catalysed by 3-hydroxyacyl-[acyl-carrier protein] dehydratase / trans-2-decenoyl-[acyl-carrier protein] isomerase: BZG35_02905; 3-hydroxyacyl-[acyl-carrier-protein] dehydratase: BZG35_11245.
24) trans-Tetradec-2-enoyl-[acp] <=> Tetradecanoyl-[acp]. Tetradecanoyl-[acp] + NAD+ <=> trans-Tetradec-2-enoyl-[acp] + NADH + H+ (R04966, EC 1.3.1.9). Catalysed by enoyl-[acyl-carrier protein] reductase I: BZG35_02920. Alternatively: Tetradecanoyl-[acp] + NADP+ <=> trans-Tetradec-2-enoyl-[acp] + NADPH + H+ (R04967, EC 1.3.1.10). Catalysed by enoyl-[acyl-carrier protein] reductase I: BZG35_02920.
25) Tetradecanoyl-[acp] + Malonyl-[acyl-carrier protein] <=> 3-Oxohexadecanoyl-[acp]. Tetradecanoyl-[acp] + Malonyl-[acyl-carrier protein] <=> 3-Oxohexadecanoyl-[acp] + CO2 + Acyl-carrier protein (R04968, EC 2.3.1.179, 2.3.1.41). Catalysed by 3-oxoacyl-[acyl-carrier-protein] synthase I: BZG35_02910; 3-oxoacyl-[acyl-carrier-protein] synthase II: BZG35_11710.
26) 3-Oxohexadecanoyl-[acp] <=> (3R)-3-Hydroxypalmitoyl-[acyl-carrier protein]. (3R)-3-Hydroxypalmitoyl-[acyl-carrier protein] + NADP+ <=> 3-Oxohexadecanoyl-[acp] + NADPH + H+ (R04543, EC 1.1.1.100). Catalysed by 3-oxoacyl-[acyl-carrier protein] reductase: BZG35_02445, BZG35_09630, BZG35_11725.
27) (3R)-3-Hydroxypalmitoyl-[acyl-carrier protein] <=> trans-Hexadec-2-enoyl-[acp]. (3R)-3-Hydroxypalmitoyl-[acyl-carrier protein] <=> trans-Hexadec-2-enoyl-[acp] + H2O (R04544, EC 4.2.1.59). Catalysed by 3-hydroxyacyl-[acyl-carrier protein] dehydratase / trans-2-decenoyl-[acyl-carrier protein] isomerase: BZG35_02905; 3-hydroxyacyl-[acyl-carrier-protein] dehydratase: BZG35_11245.
28) trans-Hexadec-2-enoyl-[acp] <=> Hexadecanoyl-[acp]. Hexadecanoyl-[acp] + NAD+ <=> trans-Hexadec-2-enoyl-[acp] + NADH + H+ (R04969, EC 1.3.1.9). Catalysed by enoyl-[acyl-carrier protein] reductase I: BZG35_02920. Alternatively: Hexadecanoyl-[acp] + NADP+ <=> trans-Hexadec-2-enoyl-[acp] + NADPH + H+ (R04970, EC 1.3.1.10). Catalysed by enoyl-[acyl-carrier protein] reductase I: BZG35_02920.

## beta-Oxidation (module M00087, complete in this genome)
1) Palmitoyl-CoA <=> trans-Hexadec-2-enoyl-CoA. Palmitoyl-CoA + FAD <=> trans-Hexadec-2-enoyl-CoA + FADH2 (R01279, EC 1.3.8.7, 1.3.8.8). Catalysed by acyl-CoA dehydrogenase: BZG35_11065; long-chain-acyl-CoA dehydrogenase: BZG35_04250.
2) trans-Hexadec-2-enoyl-CoA <=> (S)-3-Hydroxyhexadecanoyl-CoA. (S)-3-Hydroxyhexadecanoyl-CoA <=> trans-Hexadec-2-enoyl-CoA + H2O (R04738, EC 4.2.1.17). Catalysed by 3-hydroxyacyl-CoA dehydrogenase / enoyl-CoA hydratase / 3-hydroxybutyryl-CoA epimerase: BZG35_03065.
3) (S)-3-Hydroxyhexadecanoyl-CoA <=> 3-Oxopalmitoyl-CoA. (S)-3-Hydroxyhexadecanoyl-CoA + NAD+ <=> 3-Oxopalmitoyl-CoA + NADH + H+ (R04737, EC 1.1.1.35). Catalysed by 3-hydroxyacyl-CoA dehydrogenase / enoyl-CoA hydratase / 3-hydroxybutyryl-CoA epimerase: BZG35_03065.
4) 3-Oxopalmitoyl-CoA <=> Tetradecanoyl-CoA + Acetyl-CoA. Reaction R03991. No gene is listed for this step.
5) Tetradecanoyl-CoA <=> trans-Tetradec-2-enoyl-CoA. Tetradecanoyl-CoA + FAD <=> trans-Tetradec-2-enoyl-CoA + FADH2 (R03990, EC 1.3.8.7, 1.3.8.8). Catalysed by acyl-CoA dehydrogenase: BZG35_11065; long-chain-acyl-CoA dehydrogenase: BZG35_04250.
6) trans-Tetradec-2-enoyl-CoA <=> (S)-3-Hydroxytetradecanoyl-CoA. (S)-3-Hydroxytetradecanoyl-CoA <=> trans-Tetradec-2-enoyl-CoA + H2O (R04740, EC 4.2.1.17). Catalysed by 3-hydroxyacyl-CoA dehydrogenase / enoyl-CoA hydratase / 3-hydroxybutyryl-CoA epimerase: BZG35_03065.
7) (S)-3-Hydroxytetradecanoyl-CoA <=> 3-Oxotetradecanoyl-CoA. (S)-3-Hydroxytetradecanoyl-CoA + NAD+ <=> 3-Oxotetradecanoyl-CoA + NADH (R04739, EC 1.1.1.35). Catalysed by 3-hydroxyacyl-CoA dehydrogenase / enoyl-CoA hydratase / 3-hydroxybutyryl-CoA epimerase: BZG35_03065.
8) 3-Oxotetradecanoyl-CoA <=> Lauroyl-CoA + Acetyl-CoA. Reaction R03858. No gene is listed for this step.
9) Lauroyl-CoA <=> 2-trans-Dodecenoyl-CoA. Lauroyl-CoA + FAD <=> 2-trans-Dodecenoyl-CoA + FADH2 (R03857, EC 1.3.8.7, 1.3.8.8). Catalysed by acyl-CoA dehydrogenase: BZG35_11065; long-chain-acyl-CoA dehydrogenase: BZG35_04250.
10) 2-trans-Dodecenoyl-CoA <=> (S)-3-Hydroxydodecanoyl-CoA. (S)-3-Hydroxydodecanoyl-CoA <=> 2-trans-Dodecenoyl-CoA + H2O (R04170, EC 4.2.1.17). Catalysed by 3-hydroxyacyl-CoA dehydrogenase / enoyl-CoA hydratase / 3-hydroxybutyryl-CoA epimerase: BZG35_03065.
11) (S)-3-Hydroxydodecanoyl-CoA <=> 3-Oxododecanoyl-CoA. (S)-3-Hydroxydodecanoyl-CoA + NAD+ <=> 3-Oxododecanoyl-CoA + NADH + H+ (R04741, EC 1.1.1.35). Catalysed by 3-hydroxyacyl-CoA dehydrogenase / enoyl-CoA hydratase / 3-hydroxybutyryl-CoA epimerase: BZG35_03065.
12) 3-Oxododecanoyl-CoA <=> Decanoyl-CoA + Acetyl-CoA. Reaction R04742. No gene is listed for this step.
13) Decanoyl-CoA <=> trans-Dec-2-enoyl-CoA. Decanoyl-CoA + FAD <=> trans-Dec-2-enoyl-CoA + FADH2 (R04754, EC 1.3.8.7, 1.3.8.8). Catalysed by acyl-CoA dehydrogenase: BZG35_11065; long-chain-acyl-CoA dehydrogenase: BZG35_04250.
14) trans-Dec-2-enoyl-CoA <=> (S)-Hydroxydecanoyl-CoA. (S)-Hydroxydecanoyl-CoA <=> trans-Dec-2-enoyl-CoA + H2O (R04744, EC 4.2.1.17). Catalysed by 3-hydroxyacyl-CoA dehydrogenase / enoyl-CoA hydratase / 3-hydroxybutyryl-CoA epimerase: BZG35_03065.
15) (S)-Hydroxydecanoyl-CoA <=> 3-Oxodecanoyl-CoA. Reaction R04743. No gene is listed for this step.
16) 3-Oxodecanoyl-CoA <=> Octanoyl-CoA + Acetyl-CoA. Reaction R03778. No gene is listed for this step.
17) Octanoyl-CoA <=> trans-Oct-2-enoyl-CoA. Octanoyl-CoA + FAD <=> trans-Oct-2-enoyl-CoA + FADH2 (R03777, EC 1.3.8.7, 1.3.8.8). Catalysed by acyl-CoA dehydrogenase: BZG35_11065; long-chain-acyl-CoA dehydrogenase: BZG35_04250.
18) trans-Oct-2-enoyl-CoA <=> (S)-3-Hydroxyoctanoyl-CoA. (S)-3-Hydroxyoctanoyl-CoA <=> trans-Oct-2-enoyl-CoA + H2O (R04746, EC 4.2.1.17). Catalysed by 3-hydroxyacyl-CoA dehydrogenase / enoyl-CoA hydratase / 3-hydroxybutyryl-CoA epimerase: BZG35_03065.
19) (S)-3-Hydroxyoctanoyl-CoA <=> 3-Oxooctanoyl-CoA. (S)-3-Hydroxyoctanoyl-CoA + NAD+ <=> 3-Oxooctanoyl-CoA + NADH + H+ (R04745, EC 1.1.1.35). Catalysed by 3-hydroxyacyl-CoA dehydrogenase / enoyl-CoA hydratase / 3-hydroxybutyryl-CoA epimerase: BZG35_03065.
20) 3-Oxooctanoyl-CoA <=> Hexanoyl-CoA + Acetyl-CoA. Reaction R04747. No gene is listed for this step.
21) Hexanoyl-CoA <=> trans-Hex-2-enoyl-CoA. Hexanoyl-CoA + FAD <=> trans-Hex-2-enoyl-CoA + FADH2 (R04751, EC 1.3.8.7, 1.3.8.8). Catalysed by acyl-CoA dehydrogenase: BZG35_11065; long-chain-acyl-CoA dehydrogenase: BZG35_04250.
22) trans-Hex-2-enoyl-CoA <=> (S)-Hydroxyhexanoyl-CoA. (S)-Hydroxyhexanoyl-CoA <=> trans-Hex-2-enoyl-CoA + H2O (R04749, EC 4.2.1.17). Catalysed by 3-hydroxyacyl-CoA dehydrogenase / enoyl-CoA hydratase / 3-hydroxybutyryl-CoA epimerase: BZG35_03065.
23) (S)-Hydroxyhexanoyl-CoA <=> 3-Oxohexanoyl-CoA. (S)-Hydroxyhexanoyl-CoA + NAD+ <=> 3-Oxohexanoyl-CoA + NADH + H+ (R04748, EC 1.1.1.35). Catalysed by 3-hydroxyacyl-CoA dehydrogenase / enoyl-CoA hydratase / 3-hydroxybutyryl-CoA epimerase: BZG35_03065.
24) 3-Oxohexanoyl-CoA <=> Butanoyl-CoA + Acetyl-CoA. Acetyl-CoA + Butanoyl-CoA <=> CoA + 3-Oxohexanoyl-CoA (R01177, EC 2.3.1.9). Catalysed by acetyl-CoA C-acetyltransferase: BZG35_03060, BZG35_12955, BZG35_16000, BZG35_16135.
25) Butanoyl-CoA <=> Crotonoyl-CoA. Butanoyl-CoA + FAD <=> FADH2 + Crotonoyl-CoA (R01175, EC 1.3.8.7). Catalysed by acyl-CoA dehydrogenase: BZG35_11065.
26) Crotonoyl-CoA <=> (S)-3-Hydroxybutanoyl-CoA. (S)-3-Hydroxybutanoyl-CoA <=> Crotonoyl-CoA + H2O (R03026, EC 4.2.1.17). Catalysed by 3-hydroxyacyl-CoA dehydrogenase / enoyl-CoA hydratase / 3-hydroxybutyryl-CoA epimerase: BZG35_03065.
27) (S)-3-Hydroxybutanoyl-CoA <=> Acetoacetyl-CoA. (S)-3-Hydroxybutanoyl-CoA + NAD+ <=> Acetoacetyl-CoA + NADH + H+ (R01975, EC 1.1.1.35). Catalysed by 3-hydroxyacyl-CoA dehydrogenase / enoyl-CoA hydratase / 3-hydroxybutyryl-CoA epimerase: BZG35_03065.
28) Acetoacetyl-CoA <=> Acetyl-CoA. 2 Acetyl-CoA <=> CoA + Acetoacetyl-CoA (R00238, EC 2.3.1.9). Catalysed by acetyl-CoA C-acetyltransferase: BZG35_03060, BZG35_12955, BZG35_16000, BZG35_16135.

## Tetrahydrofolate biosynthesis, GTP => THF (module M00126, complete in this genome)
1) GTP <=> Formamidopyrimidine nucleoside triphosphate. GTP + H2O <=> Formamidopyrimidine nucleoside triphosphate (R00428, EC 3.5.4.16). Catalysed by GTP cyclohydrolase IA: BZG35_12285.
2) Formamidopyrimidine nucleoside triphosphate <=> 2,5-Diaminopyrimidine nucleoside triphosphate. Formamidopyrimidine nucleoside triphosphate + H2O <=> 2,5-Diaminopyrimidine nucleoside triphosphate + Formate (R05046, EC 3.5.4.16). Catalysed by GTP cyclohydrolase IA: BZG35_12285.
3) 2,5-Diaminopyrimidine nucleoside triphosphate <=> 2,5-Diamino-6-(5'-triphosphoryl-3',4'-trihydroxy-2'-oxopentyl)-amino-4-oxopyrimidine (R05048, EC 3.5.4.16). Catalysed by GTP cyclohydrolase IA: BZG35_12285.
4) 2,5-Diamino-6-(5'-triphosphoryl-3',4'-trihydroxy-2'-oxopentyl)-amino-4-oxopyrimidine <=> 7,8-Dihydroneopterin 3'-triphosphate. 7,8-Dihydroneopterin 3'-triphosphate + H2O <=> 2,5-Diamino-6-(5'-triphosphoryl-3',4'-trihydroxy-2'-oxopentyl)-amino-4-oxopyrimidine (R04639, EC 3.5.4.16). Catalysed by GTP cyclohydrolase IA: BZG35_12285.
5) 7,8-Dihydroneopterin 3'-triphosphate <=> Dihydroneopterin phosphate. Reaction R04638. No gene is listed for this step.
6) Dihydroneopterin phosphate <=> 7,8-Dihydroneopterin. Reaction R04621. No gene is listed for this step.
Alternative to steps 5-6: 7,8-Dihydroneopterin 3'-triphosphate <=> 7,8-Dihydroneopterin. 7,8-Dihydroneopterin 3'-triphosphate + 3 H2O <=> 7,8-Dihydroneopterin + 3 Orthophosphate (R04620, EC 3.1.3.1). Catalysed by alkaline phosphatase D: BZG35_07345, BZG35_09800, BZG35_12040, BZG35_13875, BZG35_16510.
7) 7,8-Dihydroneopterin <=> 6-(Hydroxymethyl)-7,8-dihydropterin. 7,8-Dihydroneopterin <=> Glycolaldehyde + 6-(Hydroxymethyl)-7,8-dihydropterin (R03504, EC 4.1.2.25). Catalysed by 7,8-dihydroneopterin aldolase/epimerase/oxygenase: BZG35_15790.
8) 6-(Hydroxymethyl)-7,8-dihydropterin <=> 6-Hydroxymethyl-7,8-dihydropterin diphosphate. ATP + 6-(Hydroxymethyl)-7,8-dihydropterin <=> AMP + 6-Hydroxymethyl-7,8-dihydropterin diphosphate (R03503, EC 2.7.6.3). Catalysed by 2-amino-4-hydroxy-6-hydroxymethyldihydropteridine diphosphokinase: BZG35_11335.
9) From the product of step 7: 6-(Hydroxymethyl)-7,8-dihydropterin <=> Dihydropteroate. 6-(Hydroxymethyl)-7,8-dihydropterin + 4-Aminobenzoate <=> Dihydropteroate + H2O (R03066, EC 2.5.1.15). Catalysed by dihydropteroate synthase: BZG35_04415.
10) From the product of step 8: 6-Hydroxymethyl-7,8-dihydropterin diphosphate <=> Dihydropteroate. 6-Hydroxymethyl-7,8-dihydropterin diphosphate + 4-Aminobenzoate <=> Diphosphate + Dihydropteroate (R03067, EC 2.5.1.15). Catalysed by dihydropteroate synthase: BZG35_04415.
11) Dihydropteroate <=> Dihydrofolate. ATP + Dihydropteroate + L-Glutamate <=> ADP + Orthophosphate + Dihydrofolate (R02237, EC 6.3.2.12, 6.3.2.17). Catalysed by dihydrofolate synthase / folylpolyglutamate synthase: BZG35_15950.
12) Dihydrofolate <=> Tetrahydrofolate. Tetrahydrofolate + NAD+ <=> Dihydrofolate + NADH + H+ (R00936, EC 1.5.1.3). Catalysed by dihydrofolate reductase: BZG35_11185. Alternatively: Tetrahydrofolate + NADP+ <=> Dihydrofolate + NADPH + H+ (R00939, EC 1.5.1.3). Catalysed by dihydrofolate reductase: BZG35_11185.

## Citrate cycle (TCA cycle, Krebs cycle) (module M00009, complete in this genome)
1) Acetyl-CoA + Oxaloacetate <=> Citrate. Citrate + CoA <=> Acetyl-CoA + H2O + Oxaloacetate (R00351, EC 2.3.3.1). Catalysed by citrate synthase: BZG35_04865, BZG35_10520.
2) Citrate <=> Isocitrate. Citrate <=> cis-Aconitate + H2O (R01325, EC 4.2.1.3). Catalysed by aconitate hydratase: BZG35_03290. Then: Isocitrate <=> cis-Aconitate + H2O (R01900, EC 4.2.1.3). Catalysed by aconitate hydratase: BZG35_03290. Alternatively: Citrate <=> Isocitrate (R01324, EC 4.2.1.3). Catalysed by aconitate hydratase: BZG35_03290.
3) Isocitrate <=> 2-Oxoglutarate. Isocitrate + NADP+ <=> Oxalosuccinate + NADPH + H+ (R01899, EC 1.1.1.42). Catalysed by isocitrate dehydrogenase: BZG35_14385. Then: Oxalosuccinate <=> 2-Oxoglutarate + CO2 (R00268, EC 1.1.1.42). Catalysed by isocitrate dehydrogenase: BZG35_14385. Alternatively: Isocitrate + NADP+ <=> 2-Oxoglutarate + CO2 + NADPH + H+ (R00267, EC 1.1.1.42). Catalysed by isocitrate dehydrogenase: BZG35_14385.
4) 2-Oxoglutarate + Enzyme N6-(lipoyl)lysine => [Dihydrolipoyllysine-residue succinyltransferase] S-succinyldihydrolipoyllysine. 2-Oxoglutarate + Thiamin diphosphate <=> 3-Carboxy-1-hydroxypropyl-ThPP + CO2 (R00621, EC 1.2.4.2). Catalysed by 2-oxoglutarate dehydrogenase E1 component: BZG35_02710. Then: 3-Carboxy-1-hydroxypropyl-ThPP + Enzyme N6-(lipoyl)lysine <=> [Dihydrolipoyllysine-residue succinyltransferase] S-succinyldihydrolipoyllysine + Thiamin diphosphate (R03316, EC 1.2.4.2). Catalysed by 2-oxoglutarate dehydrogenase E1 component: BZG35_02710. Alternatively: 2-Oxoglutarate + Enzyme N6-(lipoyl)lysine <=> [Dihydrolipoyllysine-residue succinyltransferase] S-succinyldihydrolipoyllysine + CO2 (R01700, EC 1.2.4.2). Catalysed by 2-oxoglutarate dehydrogenase E1 component: BZG35_02710.
5) [Dihydrolipoyllysine-residue succinyltransferase] S-succinyldihydrolipoyllysine => Succinyl-CoA + Enzyme N6-(dihydrolipoyl)lysine. Succinyl-CoA + Enzyme N6-(dihydrolipoyl)lysine <=> CoA + [Dihydrolipoyllysine-residue succinyltransferase] S-succinyldihydrolipoyllysine (R02570, EC 2.3.1.61). Catalysed by 2-oxoglutarate dehydrogenase E2 component (dihydrolipoamide succinyltransferase): BZG35_02715.
6) Enzyme N6-(dihydrolipoyl)lysine <=> Enzyme N6-(lipoyl)lysine. Enzyme N6-(dihydrolipoyl)lysine + NAD+ <=> Enzyme N6-(lipoyl)lysine + NADH + H+ (R07618, EC 1.8.1.4). Catalysed by dihydrolipoyl dehydrogenase: BZG35_02435, BZG35_09885, BZG35_17475.
7) Succinyl-CoA <=> Succinate. ATP + Succinate + CoA <=> ADP + Orthophosphate + Succinyl-CoA (R00405, EC 6.2.1.5). Catalysed by succinyl-CoA synthetase alpha subunit: BZG35_02705; succinyl-CoA synthetase beta subunit: BZG35_02685.
8) Succinate <=> Fumarate. Quinone + Succinate <=> Hydroquinone + Fumarate (R02164, EC 1.3.5.1). Catalysed by succinate dehydrogenase flavoprotein subunit: BZG35_01770; succinate dehydrogenase iron-sulfur subunit: BZG35_01765; succinate dehydrogenase cytochrome b subunit: BZG35_01780; succinate dehydrogenase membrane anchor subunit: BZG35_01775.
9) Fumarate <=> (S)-Malate. (S)-Malate <=> Fumarate + H2O (R01082, EC 4.2.1.2). Catalysed by fumarate hydratase, class II: BZG35_10555.
10) (S)-Malate <=> Oxaloacetate. (S)-Malate + NAD+ <=> Oxaloacetate + NADH + H+ (R00342, EC 1.1.1.37). Catalysed by malate dehydrogenase: BZG35_01805, BZG35_02225.

## Valine/isoleucine biosynthesis, pyruvate => valine / 2-oxobutanoate => isoleucine (module M00019, complete in this genome)
1) Pyruvate <=> (S)-2-Acetolactate. (S)-2-Acetolactate + CO2 <=> 2 Pyruvate (R00226, EC 2.2.1.6). Catalysed by acetolactate synthase I/II/III large subunit: BZG35_10685, BZG35_15665, BZG35_15945; acetolactate synthase I/III small subunit: BZG35_15660.
2) (S)-2-Acetolactate <=> 3-Hydroxy-3-methyl-2-oxobutanoic acid (R05071, EC 1.1.1.86). Catalysed by ketol-acid reductoisomerase: BZG35_11150, BZG35_15670.
3) 3-Hydroxy-3-methyl-2-oxobutanoic acid => (R)-2,3-Dihydroxy-3-methylbutanoate. (R)-2,3-Dihydroxy-3-methylbutanoate + NADP+ <=> 3-Hydroxy-3-methyl-2-oxobutanoic acid + NADPH + H+ (R04440, EC 1.1.1.86). Catalysed by ketol-acid reductoisomerase: BZG35_11150, BZG35_15670.
Alternative to steps 2-3: (S)-2-Acetolactate => (R)-2,3-Dihydroxy-3-methylbutanoate. (R)-2,3-Dihydroxy-3-methylbutanoate + NADP+ <=> (S)-2-Acetolactate + NADPH + H+ (R04439, EC 1.1.1.86). Catalysed by ketol-acid reductoisomerase: BZG35_11150, BZG35_15670.
4) (R)-2,3-Dihydroxy-3-methylbutanoate <=> 3-Methyl-2-oxobutanoic acid. (R)-2,3-Dihydroxy-3-methylbutanoate <=> 3-Methyl-2-oxobutanoic acid + H2O (R04441, EC 4.2.1.9). Catalysed by dihydroxy-acid dehydratase: BZG35_15675.
5) 3-Methyl-2-oxobutanoic acid <=> L-Valine. L-Valine + 2-Oxoglutarate <=> 3-Methyl-2-oxobutanoic acid + L-Glutamate (R01214, EC 2.6.1.42). Catalysed by branched-chain amino acid aminotransferase: BZG35_05905.
6) New starting compound: 2-Oxobutanoate <=> (S)-2-Aceto-2-hydroxybutanoate. Pyruvate + 2-Oxobutanoate <=> (S)-2-Aceto-2-hydroxybutanoate + CO2 (R08648, EC 2.2.1.6). Catalysed by acetolactate synthase I/II/III large subunit: BZG35_10685, BZG35_15665, BZG35_15945; acetolactate synthase I/III small subunit: BZG35_15660.
7) (S)-2-Aceto-2-hydroxybutanoate <=> (R)-3-Hydroxy-3-methyl-2-oxopentanoate (R05069, EC 1.1.1.86). Catalysed by ketol-acid reductoisomerase: BZG35_11150, BZG35_15670.
8) (R)-3-Hydroxy-3-methyl-2-oxopentanoate => (R)-2,3-Dihydroxy-3-methylpentanoate. (R)-2,3-Dihydroxy-3-methylpentanoate + NADP+ <=> (R)-3-Hydroxy-3-methyl-2-oxopentanoate + NADPH + H+ (R05068, EC 1.1.1.86). Catalysed by ketol-acid reductoisomerase: BZG35_11150, BZG35_15670.
9) (R)-2,3-Dihydroxy-3-methylpentanoate <=> (S)-3-Methyl-2-oxopentanoic acid. (R)-2,3-Dihydroxy-3-methylpentanoate <=> (S)-3-Methyl-2-oxopentanoic acid + H2O (R05070, EC 4.2.1.9). Catalysed by dihydroxy-acid dehydratase: BZG35_15675.
10) (S)-3-Methyl-2-oxopentanoic acid <=> L-Isoleucine. L-Isoleucine + 2-Oxoglutarate <=> (S)-3-Methyl-2-oxopentanoic acid + L-Glutamate (R02199, EC 2.6.1.42). Catalysed by branched-chain amino acid aminotransferase: BZG35_05905.

## De novo purine biosynthesis, PRPP + glutamine => IMP (module M00048, complete in this genome)
1) 5-Phospho-alpha-D-ribose 1-diphosphate + L-Glutamine <=> 5-Phosphoribosylamine. 5-Phosphoribosylamine + Diphosphate + L-Glutamate <=> L-Glutamine + 5-Phospho-alpha-D-ribose 1-diphosphate + H2O (R01072, EC 2.4.2.14). Catalysed by amidophosphoribosyltransferase: BZG35_10855.
2) 5-Phosphoribosylamine <=> 5'-Phosphoribosylglycinamide. ATP + 5-Phosphoribosylamine + Glycine <=> ADP + Orthophosphate + 5'-Phosphoribosylglycinamide (R04144, EC 6.3.4.13). Catalysed by phosphoribosylamine---glycine ligase: BZG35_09245.
3) 5'-Phosphoribosylglycinamide <=> 5'-Phosphoribosyl-N-formylglycinamide. 10-Formyltetrahydrofolate + 5'-Phosphoribosylglycinamide <=> Tetrahydrofolate + 5'-Phosphoribosyl-N-formylglycinamide (R04325, EC 2.1.2.2). Catalysed by phosphoribosylglycinamide formyltransferase 1: BZG35_08785.
4) 5'-Phosphoribosyl-N-formylglycinamide <=> 2-(Formamido)-N1-(5'-phosphoribosyl)acetamidine. ATP + 5'-Phosphoribosyl-N-formylglycinamide + L-Glutamine + H2O <=> ADP + Orthophosphate + 2-(Formamido)-N1-(5'-phosphoribosyl)acetamidine + L-Glutamate (R04463, EC 6.3.5.3). Catalysed by phosphoribosylformylglycinamidine synthase subunit PurS: BZG35_13810; phosphoribosylformylglycinamidine synthase subunit PurQ / glutaminase: BZG35_13845; phosphoribosylformylglycinamidine synthase subunit PurL: BZG35_13865.
5) 2-(Formamido)-N1-(5'-phosphoribosyl)acetamidine <=> Aminoimidazole ribotide. ATP + 2-(Formamido)-N1-(5'-phosphoribosyl)acetamidine <=> ADP + Orthophosphate + Aminoimidazole ribotide (R04208, EC 6.3.3.1). Catalysed by phosphoribosylformylglycinamidine cyclo-ligase: BZG35_08790.
6) Aminoimidazole ribotide <=> 5-Carboxyamino-1-(5-phospho-D-ribosyl)imidazole. ATP + Aminoimidazole ribotide + HCO3- <=> ADP + Orthophosphate + 5-Carboxyamino-1-(5-phospho-D-ribosyl)imidazole (R07404, EC 6.3.4.18). Catalysed by 5-(carboxyamino)imidazole ribonucleotide synthase: BZG35_13360.
7) 5-Carboxyamino-1-(5-phospho-D-ribosyl)imidazole <=> 1-(5-Phospho-D-ribosyl)-5-amino-4-imidazolecarboxylate (R07405, EC 5.4.99.18). Catalysed by 5-(carboxyamino)imidazole ribonucleotide mutase: BZG35_13365.
